One subsystem of phaeogem Ectocarpus sp2 MALE, a genome-scale metabolic model of Ectocarpus: 4 reactions and 13 genes.

- (S)-malate <=> fumarate + H2O in the cytosol. (S)-Malate hydro-lyase, encoded by (Ecto_sp2_M_contig7196_14202_1) or (Ecto_sp2_M_contig680_13780_1) or (Ecto_sp2_M_contig8322_15314_1) or (Ecto_sp2_M_contig2545_7079_1).
- a menaquinol + fumarate <=> a menaquinone + succinate in the cytosol. FRD, encoded by (Ecto_sp2_M_contig9335_16264_1) or (Ecto_sp2_M_contig2917_7918_1) or (Ecto_sp2_M_contig386_9688_1).
- (S)-malate + NAD+ <=> oxaloacetate + NADH + H+ in the cytosol. (S)-malate:NAD+ oxidoreductase, encoded by (Ecto_sp2_M_contig5349_11898_1) or (Ecto_sp2_M_contig249_6922_1) or (Ecto_sp2_M_contig852_15530_1) or (Ecto_sp2_M_contig2484_6907_1) or (Ecto_sp2_M_contig930_16236_1) or (Ecto_sp2_M_contig2484_6907_1 and Ecto_sp2_M_contig930_16236_1).
- (R)-methylmalonyl-CoA <=> succinyl-CoA in the cytosol. (R)-2-Methyl-3-oxopropanoyl-CoA CoA-carbonylmutase, encoded by Ecto_sp2_M_contig9802_16687_1.

Genes: Ecto_sp2_M_contig7196_14202_1, Ecto_sp2_M_contig680_13780_1, Ecto_sp2_M_contig8322_15314_1, Ecto_sp2_M_contig2545_7079_1, Ecto_sp2_M_contig5349_11898_1, Ecto_sp2_M_contig249_6922_1, Ecto_sp2_M_contig852_15530_1, Ecto_sp2_M_contig2484_6907_1, Ecto_sp2_M_contig930_16236_1, Ecto_sp2_M_contig9802_16687_1, Ecto_sp2_M_contig9335_16264_1, Ecto_sp2_M_contig2917_7918_1, Ecto_sp2_M_contig386_9688_1

Subsystem: pyruvate fermentation to propanoate I